2702.168 (emmamglass/bacterialvaginosis_interactions): Butanoate metabolism
Organism: Gardnerella vaginalis
4 reactions and 3 genes.
The model file names no subsystems; reactions are grouped by the subsystem or pathway that their identifiers have in BiGG, VMH, KEGG or MetaCyc, so a group may be only a fragment of its pathway.
Gene identifiers with a prefix, such as gvh:HMPREF9231_0570, appear to be sequence matches in KEGG and can belong to other species.

1. 4-Hydroxybutanoate:NAD+ oxidoreductase, EC 1.1.1.61, 1.2.1.16
   4-Oxobutanoate + NADH + H+ <=> 4-Hydroxybutanoate + NAD  (cytosol)
   Genes: gvh:HMPREF9231_0570

2. butanal dehydrogenase, EC 1.2.1.10, 1.2.1.57, 1.2.1.87
   Butanal + NAD + CoA <=> NADH + H+ + Butyryl-CoA  (cytosol)
   Genes: gvh:HMPREF9231_0240

3. rxn02527, EC 1.1.1.-
   NADH + H+ + Butanal <=> n-Butanol + NAD  (cytosol)
   Genes: asx:CDL62_16360

4. ENZRXN-201-RXN, EC 1.1.1.-
   NADPH + H+ + Butanal <=> NADP + n-Butanol  (cytosol)
   Genes: asx:CDL62_16360